De Novo Triacylglycerol Biosynthesis TG(16:0/18:3(6Z,9Z,12Z)/20:2(11Z,14Z)) (SMP0089280, PW090300)

Organism: Rattus norvegicus
Category: Metabolic

Summary
A triglyceride (TG, triacylglycerol, TAG, or triacylglyceride) is an ester derived from glycerol and three fatty acids. Triglycerides are the main constituents of body fat in humans and other animals, as well as vegetable fat. They are also present in the blood to enable the bidirectional transference of adipose fat and blood glucose from the liver, and are a major component of human skin oils (Wikipedia). De novo biosynthesis of triglycerides is also known as the phosphatidic acid pathway, and it is mainly associated with the liver and adipose tissue. All membrane-localized enzymes are coloured dark green in the image. First, dihydroxyacetone phosphate (or glycerone phosphate) from glycolysis is used by the cytosolic enzyme glycerol-3-phosphate dehydrogenase [NAD(+)] to synthesize sn-glycerol 3-phosphate. Second, the mitochondrial outer membrane enzyme glycerol-3-phosphate acyltransferase esterifies an acyl-group to the sn-1 position of sn-glycerol 3-phosphate to form 1-acyl-sn-glycerol 3-phosphate (lysophosphatidic acid or LPA). The next three steps are localized to the endoplasmic reticulum membrane. The enzyme 1-acyl-sn-glycerol-3-phosphate acyltransferase converts LPA into phosphatidic acid (1,2-diacyl-sn-glycerol 3-phosphate) by esterifying an acyl-group to the sn-2 position of the glycerol backbone. Next, magnesium-dependent phosphatidate phosphatase catalyzes the conversion of phosphatidic acid into diacylglycerol. Last, the enzyme diacylglycerol O-acyltransferase synthesizes triacylglycerol from diacylglycerol and a fatty acyl-CoA.

Steps
1. NADH + Dihydroxyacetone phosphate + Hydrogen Ion => NAD + Glycerol 3-phosphate; enzyme: Glycerol-3-phosphate dehydrogenase [NAD(+)], cytoplasmic (Gpd1l)
2. Palmityl-CoA + Glycerol 3-phosphate => Coenzyme A + LPA(16:0/0:0); enzyme: Glycerol-3-phosphate acyltransferase 2, mitochondrial (Gpat2)
3. Transport: LPA(16:0/0:0) [Mitochondrial Outer Membrane] => LPA(16:0/0:0) [Endoplasmic Reticulum Membrane]
4. LPA(16:0/0:0) + gamma-Linolenoyl-CoA => Coenzyme A + PA(16:0/18:3(6Z,9Z,12Z)); enzyme: 1-acylglycerol-3-phosphate O-acyltransferase 1
5. PA(16:0/18:3(6Z,9Z,12Z)) + Water => DG(16:0/18:3(6Z,9Z,12Z)/0:0) + Phosphate; enzyme: Lipin 2
6. DG(16:0/18:3(6Z,9Z,12Z)/0:0) + Eicosadienoyl-CoA => Coenzyme A + TG(16:0/18:3(6Z,9Z,12Z)/20:2(11Z,14Z)); enzyme: Diacylglycerol O-acyltransferase (Dgat1)

Linked pathways
Glycolysis via Dihydroxyacetone phosphate

Proteins
Glycerol-3-phosphate dehydrogenase [NAD(+)] (Gpd1l, D3ZAP9); Glycerol-3-phosphate acyltransferase 2, mitochondrial (Gpat2, D3ZI76); 1-acylglycerol-3-phosphate O-acyltransferase 1; Lipin 2; Diacylglycerol O-acyltransferase 1 (Dgat1, Q9ERM3)

Metabolites
Coenzyme A; DG(16:0/18:3(6Z,9Z,12Z)/0:0); Dihydroxyacetone phosphate; Eicosadienoyl-CoA; Glycerol 3-phosphate; Hydrogen Ion; LPA(16:0/0:0); NAD; NADH; PA(16:0/18:3(6Z,9Z,12Z)); Palmityl-CoA; Phosphate; TG(16:0/18:3(6Z,9Z,12Z)/20:2(11Z,14Z)); Water; gamma-Linolenoyl-CoA